A KEGG organism pathway
Organism: Clostridium perfringens SM101 (Prokaryotes > Bacteria > Clostridia > Clostridium)
Derived from the reference map by orthology, which does not show that the pathway is active here.

## Genes
* CPR_0561: hydrolase, NUDIX family [K03426; EC 3.6.1.22]
* CPR_0736: hydrolase, NUDIX family [K03426; EC 3.6.1.22]
* sodF (CPR_1251): Mn/Fe superoxide dismutase [K04564; EC 1.15.1.1]

The pathway described above: Peroxisome - Clostridium perfringens SM101
KEGG pathway cpr04146
Class: Cellular Processes > Transport and catabolism

Peroxisomes are essential organelles that play a key role in redox signalling and lipid homeostasis. They contribute to many crucial metabolic processes such as fatty acid oxidation, biosynthesis of ether lipids and free radical detoxification. The biogenesis of peroxisomes starts with the early peroxins PEX3, PEX16 and PEX19 and proceeds via several steps. The import of membrane proteins into peroxisomes needs PEX19 for recognition, targeting and insertion via docking at PEX3. Matrix proteins in the cytosol are recognized by peroxisomal targeting signals (PTS) and transported to the docking complex at the peroxisomal membrane. Peroxisomes' deficiencies lead to severe and often fatal inherited peroxisomal disorders (PD). PDs are usually classified in two groups. The first group is disorders of peroxisome biogenesis which include Zellweger syndrome, and the second group is single peroxisomal enzyme deficiencies.
